Phosphatidylcholine Biosynthesis PC(20:0/20:1(11Z)) (SMP0070265, PW071281)

Organism: Mus musculus
Category: Metabolite Pathway / Metabolic
Propagated by homology from PW015447

Description:
Phosphatidylcholines (PC) are a class of phospholipids that incorporate a phosphocholine headgroup into a diacylglycerol backbone. They are the most abundant phospholipid in eukaryotic cell membranes and has both structural and signalling roles. In eukaryotes, there exist two phosphatidylcholine biosynthesis pathways: the Kennedy pathway and the methylation pathway. The Kennedy pathway begins with the direct phosphorylation of free choline into phosphocholine followed by conversion into CDP-choline and subsequently phosphatidylcholine. It is the major synthesis route in animals. The methylation pathway involves the 3 successive methylations of phosphatidylethanolamine to form phosphatidylcholine. The first reaction of the Kennedy pathway involves the cytosol-localized enzyme choline/ethanolamine kinase catalyzing the conversion of choline into phosphocholine. Second, choline-phosphate cytidylyltransferase, localized to the endoplasmic reticulum membrane, catalyzes the conversion of phosphocholine to CDP-choline. Last, choline/ethanolaminephosphotransferase catalyzes phosphatidylcholine biosynthesis from CDP-choline. It requires either magnesium or manganese ions as cofactors. A parallel Kennedy pathway forms phosphatidylethanolamine from ethanolamine - the only difference being a different enzyme, ethanolamine-phosphate cytidylyltransferase, catalyzing the second step. Phosphatidylethanolamine is also synthesized from phosphatidylserine in the mitochondrial membrane by phosphatidylserine decarboxylase. Phosphatidylethanolamine funnels into the methylation pathway in which phosphatidylethanolamine N-methyltransferase (PEMT) then catalyzes three sequential N-methylation steps to convert phosphatidylethanolamine to phosphatidylcholine. PEMT uses S-adenosyl-L-methionine as a methyl donor.

Reactions and transport:
1. PS(20:0/20:1(11Z)) => PE(20:0/20:1(11Z)) + Carbon dioxide; catalysed by Phosphatidylserine decarboxylase proenzyme, mitochondrial (Pisd)
2. Transport: PE(20:0/20:1(11Z)) [Mitochondrial Inner Membrane] => PE(20:0/20:1(11Z)) [Mitochondrial membrane]
3. Transport: PE(20:0/20:1(11Z)) [Endoplasmic Reticulum Membrane] => PE(20:0/20:1(11Z)) [Mitochondrial membrane]
4. PE(20:0/20:1(11Z)) + S-Adenosylmethionine => S-Adenosylhomocysteine + PE-NMe(20:0/20:1(11Z)); catalysed by Phosphatidylethanolamine N-methyltransferase (Pemt)
5. PE-NMe(20:0/20:1(11Z)) + S-Adenosylmethionine => S-Adenosylhomocysteine + PE-NMe2(20:0/20:1(11Z)); catalysed by Phosphatidylethanolamine N-methyltransferase (Pemt); EC 2.1.1.71
6. PE-NMe2(20:0/20:1(11Z)) + S-Adenosylmethionine => PC(20:0/20:1(11Z)) + S-Adenosylhomocysteine; catalysed by Phosphatidylethanolamine N-methyltransferase (Pemt); EC 2.1.1.71
7. Transport: PC(20:0/20:1(11Z)) [Endoplasmic Reticulum Membrane] => PC(20:0/20:1(11Z)) [Mitochondrial membrane]
8. Ethanolamine + Adenosine triphosphate => Adenosine diphosphate + Hydrogen Ion + O-Phosphoethanolamine; catalysed by Choline kinase alpha (Chka); EC 2.7.1.82
9. Cytidine triphosphate + O-Phosphoethanolamine => CDP-Ethanolamine + Pyrophosphate; catalysed by Ethanolamine-phosphate cytidylyltransferase (Pcyt2); EC 2.7.7.14
10. DG(20:0/20:1(11Z)/0:0) + CDP-Ethanolamine => Cytidine monophosphate + PE(20:0/20:1(11Z)); catalysed by Choline/ethanolaminephosphotransferase 1 (Cept1)
11. Choline + Adenosine triphosphate => Adenosine diphosphate + Phosphorylcholine; catalysed by Choline kinase alpha (Chka)
12. Cytidine triphosphate + Phosphorylcholine => CDP-Choline + Pyrophosphate; catalysed by Choline-phosphate cytidylyltransferase A (Pcyt1a); EC 2.7.7.15
13. DG(20:0/20:1(11Z)/0:0) + CDP-Choline => Cytidine monophosphate + PC(20:0/20:1(11Z)) + Hydrogen Ion; catalysed by Choline/ethanolaminephosphotransferase 1 (Cept1)

Proteins:
Choline-phosphate cytidylyltransferase A (Pcyt1a, P49586); Ethanolamine-phosphate cytidylyltransferase (Pcyt2, Q922E4); Choline kinase alpha (Chka, O54804); Choline/ethanolaminephosphotransferase 1 (Cept1, Q8BGS7); Phosphatidylethanolamine N-methyltransferase (Pemt, Q61907); Phosphatidylserine decarboxylase proenzyme, mitochondrial (Pisd, Q8BSF4)

Metabolites:
Adenosine diphosphate; Adenosine triphosphate; CDP-Choline; CDP-Ethanolamine; Carbon dioxide; Choline; Cytidine monophosphate; Cytidine triphosphate; DG(20:0/20:1(11Z)/0:0); Ethanolamine; Hydrogen Ion; O-Phosphoethanolamine; PC(20:0/20:1(11Z)); PE(20:0/20:1(11Z)); PE-NMe(20:0/20:1(11Z)); PE-NMe2(20:0/20:1(11Z)); PS(20:0/20:1(11Z)); Phosphorylcholine; Pyrophosphate; S-Adenosylhomocysteine; S-Adenosylmethionine

References:
PMID 15489334, PMID 21183079, PMID 19468303, PMID 15161093, PMID 12693553